One subsystem of Path2Models BMID000000142264, a genome-scale metabolic model of Helicobacter pylori 2018: 1 reaction and 1 gene.
The model assigns no subsystems; reactions are grouped by the KEGG pathway of their KEGG reaction, so a group may be only a fragment of its pathway. Arrows are two-way because the pipeline did not curate directions.

1. butanoyl-CoA:acetyl-CoA C-butanoyltransferase, EC 2.3.1.155, 2.3.1.16, 2.3.1.9
   CoA + 3-oxohexanoyl-CoA <-> acetyl-CoA(4-) + butanoyl-CoA  (intracellular)
   Genes: hp2018_0685
   KEGG R01177

Subsystem: Fatty acid elongation